One subsystem of AGORA 1.03 Neisseria subflava NJ9703, a genome-scale metabolic model of Neisseria subflava NJ9703: 5 reactions and 9 genes.

reaction | equation | compartment | EC | gene rule | PMID
Nitrogen:(NAD) oxidoreductase (N2O-forming) | proton + Nitrous oxide + Nicotinamide adenine dinucleotide - reduced → Water + Nitrogen + Nicotinamide adenine dinucleotide | cytosol | - | g.2187.peg.2106 | -
Nitrous-oxide reductase (Menaquinol) | Nitrous oxide [extracellular space] + Ubiquinol-8 [cytosol] → Water [extracellular space] + Nitrogen [extracellular space] + Ubiquinone-8 [cytosol] | several | - | 546268.4.peg.883 and 546268.4.peg.884 and 546268.4.peg.886 and 546268.4.peg.887 and 546268.4.peg.888 and 546268.4.peg.889 | -
NO-forming nitrite reductase, copper containing (Menaquinol) | 2 proton [extracellular space] + Menaquinol 8 [cytosol] + 2 Nitrite [extracellular space] → 2 Water [extracellular space] + Menaquinone 8 [cytosol] + 2 Nitric oxide [extracellular space] | several | - | 546268.4.peg.606 | -
NO-forming nitrite reductase, copper containing (Ubiquinol) | 2 proton [extracellular space] + 2 Nitrite [extracellular space] + Ubiquinol-8 [cytosol] → 2 Water [extracellular space] + 2 Nitric oxide [extracellular space] + Ubiquinone-8 [cytosol] | several | - | 546268.4.peg.606 | -
Reduced azurin oxygen oxidoreductase | Water + Nitric oxide + Oxidized azurin ⇌ 2 proton + Nitrite + Reduced azurin | cytosol | - | g.2187.peg.1973 | -

Subsystem: Nitrogen metabolism